Purine and Pyrimidine Biosynthesis in an organism or community that the file does not name
Subsystem of bg11-EX_photon_e:478.046-treatment_3h_34.5Context_Model (extrevaro/e-merlin), a genome-scale metabolic model of an organism or community that the file does not name. It holds 20 reactions and 20 genes.
The model file names no subsystems; reactions are grouped by the subsystem or pathway that their identifiers have in BiGG, VMH, KEGG or MetaCyc, so a group may be only a fragment of its pathway.

1. Aspartate carbamoyltransferase (ASPCT), EC 2.1.3.2
   L-Aspartate + Carbamoyl phosphate => H+ + Phosphate + N-Carbamoyl-L-aspartate  (cytosol)
   Genes: SGL_RS10555

2. Dihydroorotase (DHORTS), EC 3.5.2.3
   H2O + (S)-Dihydroorotate <=> H+ + N-Carbamoyl-L-aspartate  (cytosol)
   Genes: SGL_RS03805 or SGL_RS12080

3. Adenylosuccinate synthase (ADSS), EC 6.3.4.4
   L-Aspartate + IMP C10H11N4O8P + GTP C10H12N5O14P3 => 2 H+ + N6-(1,2-Dicarboxyethyl)-AMP + GDP C10H12N5O11P2 + Phosphate  (cytosol)
   Genes: SGL_RS05700

4. Adenylsuccinate lyase (ADSL1r), EC 4.3.2.2
   N6-(1,2-Dicarboxyethyl)-AMP <=> Fumarate + AMP C10H12N5O7P  (cytosol)
   Genes: SGL_RS11780

5. Adenylosuccinate lyase (ADSL2r), EC 4.3.2.2
   (S)-2-[5-Amino-1-(5-phospho-D-ribosyl)imidazole-4-carboxamido]succinate <=> 5-Amino-1-(5-Phospho-D-ribosyl)imidazole-4-carboxamide + Fumarate  (cytosol)
   Genes: SGL_RS11780

6. Phosphoribosylaminoimidazolecarboxamide formyltransferase (AICART), EC 2.1.2.3
   5-Amino-1-(5-Phospho-D-ribosyl)imidazole-4-carboxamide + 10-Formyltetrahydrofolate <=> 5-Formamido-1-(5-phospho-D-ribosyl)imidazole-4-carboxamide + 5,6,7,8-Tetrahydrofolate  (cytosol)
   Genes: SGL_RS18300

7. IMP cyclohydrolase (IMPC), EC 2.1.2.3, 3.5.4.10
   H2O + IMP C10H11N4O8P <=> 5-Formamido-1-(5-phospho-D-ribosyl)imidazole-4-carboxamide  (cytosol)
   Genes: SGL_RS18300

8. Phosphoribosylglycinamide formyltransferase (GARFT), EC 2.1.2.2
   10-Formyltetrahydrofolate + N1-(5-Phospho-D-ribosyl)glycinamide <=> H+ + 5,6,7,8-Tetrahydrofolate + N2-Formyl-N1-(5-phospho-D-ribosyl)glycinamide  (cytosol)
   Genes: SGL_RS14055

9. Phosphoribosylformylglycinamidine synthase (PRFGS), EC 6.3.5.3
   H2O + ATP C10H12N5O13P3 + L-Glutamine + N2-Formyl-N1-(5-phospho-D-ribosyl)glycinamide => ADP C10H12N5O10P2 + H+ + Phosphate + L-Glutamate + 2-(Formamido)-N1-(5-phospho-D-ribosyl)acetamidine  (cytosol)
   Genes: SGL_RS02220 and SGL_RS15525 and SGL_RS15530

10. Phosphoribosylaminoimidazole synthase (PRAIS), EC 6.3.3.1
   ATP C10H12N5O13P3 + 2-(Formamido)-N1-(5-phospho-D-ribosyl)acetamidine => ADP C10H12N5O10P2 + 2 H+ + Phosphate + 5-amino-1-(5-phospho-D-ribosyl)imidazole  (cytosol)
   Genes: SGL_RS15145

11. CTP synthase (glutamine) (CTPS2), EC 6.3.4.2
   H2O + ATP C10H12N5O13P3 + L-Glutamine + UTP C9H11N2O15P3 => ADP C10H12N5O10P2 + 2 H+ + Phosphate + L-Glutamate + CTP C9H12N3O14P3  (cytosol)
   Genes: SGL_RS10805

12. IMP dehydrogenase (IMPD), EC 1.1.1.205
   H2O + IMP C10H11N4O8P + NAD+ => H+ + NADH + Xanthosine 5'-phosphate  (cytosol)
   Genes: SGL_RS08785

13. GMP synthase (GMPS), EC 6.3.5.2
   ATP C10H12N5O13P3 + Ammonium + Xanthosine 5'-phosphate => GMP C10H12N5O8P + 2 H+ + Diphosphate + AMP C10H12N5O7P  (cytosol)
   Genes: SGL_RS13520

14. GMP synthase (GMPS2), EC 6.3.5.2
   H2O + ATP C10H12N5O13P3 + L-Glutamine + Xanthosine 5'-phosphate => GMP C10H12N5O8P + 2 H+ + Diphosphate + L-Glutamate + AMP C10H12N5O7P  (cytosol)
   Genes: SGL_RS13520

15. Dihydoorotic acid dehydrogenase  irreversible (DHORDi), EC 1.3.99.11
   O2 + (S)-Dihydroorotate <=> Orotate C5H3N2O4 + Hydrogen peroxide  (cytosol)
   Genes: SGL_RS17005

16. Orotate phosphoribosyltransferase (ORPT), EC 2.4.2.10
   Diphosphate + Orotidine 5'-phosphate <=> 5-Phospho-alpha-D-ribose 1-diphosphate + Orotate C5H3N2O4  (cytosol)
   Genes: SGL_RS12840

17. Glutamine phosphoribosyldiphosphate amidotransferase (GLUPRT), EC 2.4.2.14
   H2O + 5-Phospho-alpha-D-ribose 1-diphosphate + L-Glutamine => Diphosphate + L-Glutamate + 5-Phospho-beta-D-ribosylamine  (cytosol)
   Genes: SGL_RS13120

18. Phosphoribosylglycinamide synthase (PRAGSr), EC 6.3.4.13
   ATP C10H12N5O13P3 + Glycine + 5-Phospho-beta-D-ribosylamine => ADP C10H12N5O10P2 + H+ + Phosphate + N1-(5-Phospho-D-ribosyl)glycinamide  (cytosol)
   Genes: SGL_RS10950

19. Orotidine-5'-phosphate decarboxylase (OMPDC), EC 4.1.1.23
   H+ + Orotidine 5'-phosphate => CO2 + UMP C9H11N2O9P  (cytosol)
   Genes: SGL_RS08270

20. Phosphoribosylaminoimidazolesuccinocarboxamide synthase (PRASCSi), EC 6.3.2.6
   ATP C10H12N5O13P3 + L-Aspartate + 5-amino-1-(5-phospho-D-ribosyl)imidazole-4-carboxylate <=> ADP C10H12N5O10P2 + H+ + (S)-2-[5-Amino-1-(5-phospho-D-ribosyl)imidazole-4-carboxamido]succinate + Phosphate  (cytosol)
   Genes: SGL_RS06690

Genes: SGL_RS10555, SGL_RS11780, SGL_RS05700, SGL_RS10805, SGL_RS18300, SGL_RS13120, SGL_RS13520, SGL_RS14055, SGL_RS08785, SGL_RS17005, SGL_RS03805, SGL_RS12080, SGL_RS08270, SGL_RS12840, SGL_RS10950, SGL_RS15145, SGL_RS06690, SGL_RS02220, SGL_RS15525, SGL_RS15530